AGORA2 Salmonella enterica subsp enterica serovar Typhimurium str SL1344: Sulfur metabolism
Organism: Salmonella enterica subsp enterica serovar Typhimurium str SL1344
12 reactions and 20 genes.

reaction | equation | compartment | EC | gene rule | PMID
ACOASL: S-Alkyl-L-cysteine S-oxide alkyl-sulfenate-lyase | S-Alkyl-L-cysteine S-oxide <=> 2-aminoacrylic acid + Alkyl sulfenate | cytosol | - | SL1344_RS16345 or WP_000130262.1 | -
H2O2OR: thiol-containing-reductant:hydroperoxide oxidoreductase | 2 Aryl thiol + Hydroperoxide <=> H2O + alcohol + Oxidized thiol-containing reductant (R-S-S-R) | cytosol | - | WP_000152297.1 or WP_001068686.1 | -
MESAAOR: 2-mercaptoethanesulfonate,acetoacetate:NADP+ oxidoreductase | Acetoacetate + Coenzyme M + NADP+ <=> CO2 + NADPH + 2-(2-Oxopropylthio)ethanesulfonate | cytosol | - | WP_000537407.1 | -
MPTGPH: S-Methyl-3-phospho-1-thio-D-glycerate phosphohydrolase | H2O + S-Methyl-3-phospho-1-thio-D-glycerate <=> H+ + S-Methyl-1-thio-D-glycerate + phosphate | cytosol | - | WP_000359655.1 or SL1344_RS17970 | -
SACALDACT: Sulfoacetaldehyde acetyltransferase | phosphate + Sulfoacetaldehyde => Acetyl phosphate + H+ + Sulfite | cytosol | 2.3.3.15 | SL1344_RS01890 or WP_000132749.1 | -
SULRi: sulfite reductase (NADPH2) | 5 H+ + 3 NADPH + Sulfite => 3 H2O + Hydrogen sulfide + 3 NADP+ | cytosol | 1.8.1.2 | 216597.6.3256_14.peg or 216597.6.3257_15.peg | -
TSULST: Thiosulfate thiol sulfurtransferase | 2 Reduced glutathione + thiosulfate(2-) <=> Oxidized glutathione + Hydrogen sulfide + Sulfite | cytosol | - | WP_000143859.1 | -
THSFST: Thiosulfate Sulfurtransferase | hydrogen cyanide + thiosulfate(2-) <=> H+ + Sulfite + thiocyanate | cytosol | 2.8.1.1 | SL1344_RS18180 | -
SADT2: Sulfate adenyltransferase | ATP + GTP + H2O + sulfate => 5-adenylyl sulfate(2-) + GDP + phosphate + Diphosphate | cytosol | 2.7.7.4 | SL1344_RS15180 and (SL1344_RS15185 or WP_000372384.1) | -
TGAAGST: 3-Phosphoadenylylsulfate:triglucosyl-1-O-alkyl-2-O-acylglycerol 6-sulfotransferase | alpha-D-Glucosyl-1,6-alpha-D-glucosyl-1,6-alpha-D-glucosyl-1,3-1-O- alkyl-2-O-acylglycerol + Phosphoadenosine phosphosulfate <=> 6-Sulfo-alpha-D-glucosyl-1,6-alpha-D-glucosyl-1,6-alpha-D-glucosyl- 1,3-1-O-alkyl-2-O-acylglycerol + H+ + adenosine 3,5-bismonophosphate(4-) | cytosol | - | WP_000899636.1 or WP_000460259.1 | -
PAAMOR: AMP,sulfite:thioredoxin-disulfide oxidoreductase(adenosine-5-phosphosulfate-forming) | H2O + Phosphoadenosine phosphosulfate + Reduced thioredoxin => AMP + 2 H+ + phosphate + Sulfite + Oxidized thioredoxin | cytosol | 1.8.4.10 | SL1344_RS15240 and unknown gene | -
TRDRr: Thioredoxin reductase (EC 1.8.1.9) | H+ + NADPH + Oxidized thioredoxin <=> NADP+ + Reduced thioredoxin | cytosol | 1.8.1.9 | SL1344_RS04655 | -